One subsystem of SRR9222247.asm1 (Gibbons-Lab/2021_microbiome_course_data), a genome-scale metabolic model of an organism or community that the file does not name: 17 reactions and 10 genes.
The model file names no subsystems; reactions are grouped by the subsystem or pathway that their identifiers have in BiGG, VMH, KEGG or MetaCyc, so a group may be only a fragment of its pathway.

reaction | equation | compartment | EC | gene rule | PMID
Aldehyde dehydrogenase  propanal  NAD | H2O + NAD+ + Propanal → 2 H+ + NADH + Propionate (n-C3:0) | cytosol | - | k79_78_63 | -
Aldehyde dehydrogenase  aminoacetaldehyde  NAD | Aminoacetaldehyde C2H5NO + H2O + NAD+ → Glycine + 2 H+ + NADH | cytosol | - | k79_78_63 | -
Aldehyde dehydrogenase  methylmalonate semialdehyde  NAD | H2O + S Methylmalonate semialdehyde + NAD+ → 2 H+ + Methylmalonate + NADH | cytosol | - | k79_78_63 | -
Aldehyde dehydrogenase  hexanal  NAD | H2O + Hexanal + NAD+ → 2 H+ + Hexanoate (n-C6:0) + NADH | cytosol | 1.2.1.3, 1.2.1.36, 1.2.1.48, 1.2.1.5 | k79_78_63 | -
Arabinose reductase | L-Arabinose + H+ + NADPH ⇌ L Arabinitol + NADP+ | cytosol | 1.1.1.2, 1.1.1.21 | k79_56_102 | -
Beta glucosidase  cellobiose | Cellobiose + H2O → 2 D-Glucose | extracellular space | 3.2.1.21, 3.2.1.74 | k79_46_72 or k79_56_105 | -
Beta glucosidase  methyl alpha D glucoside | H2O + Alpha Methyl D glucoside → D-Glucose + Methanol | extracellular space | 3.2.1.21 | k79_46_72 | -
Beta glucosidase | H2O + Beta Methylglucoside → D-Glucose + Methanol | extracellular space | 3.2.1.21 | k79_46_72 | -
Galactarate dehydratase | D Galactarate → 5 Dehydro 4 deoxy D glucarate + H2O | cytosol | 4.2.1.42 | k79_113_10 | -
5 dehydro 4 deoxyglucarate dehydratase | 5 Dehydro 4 deoxy D glucarate + H+ → 2 5 Dioxopentanoate + CO2 + H2O | cytosol | - | k79_71_27 | -
5 dehydro 4 deoxyglucarate aldolase | 5 Dehydro 4 deoxy D glucarate → 2 Hydroxy 3 oxopropanoate + Pyruvate | cytosol | 4.1.2.20 | - | -
2 hydroxy 3 oxopropionate reductase  NAD | (R)-Glycerate + NAD+ ⇌ 2 Hydroxy 3 oxopropanoate + H+ + NADH | cytosol | 1.1.1.60 | k79_71_69 | -
Glucarate dehydratase | D-Glucarate → 5 Dehydro 4 deoxy D glucarate + H2O | cytosol | 4.2.1.40 | - | -
Inositol catabolic reactions  lumped | 2-Inosose + ATP → ADP + Dihydroxyacetone phosphate + 2 H+ + Malonate semialdehyde | cytosol | - | k79_85_23 | -
Methyl cis aconitase | 2-Methylcitrate ⇌ Methylisocitrate | cytosol | - | - | -
Maltodextrin glucosidase  dextrin | Dextrin + 2 H2O → 2 D-Glucose | cytosol | - | k79_60_27 | -
Salicin 6 phosphate glucohydrolase | H2O + Salicin 6-phosphate → 2 Hydroxymethyl phenol + D-Glucose 6-phosphate | cytosol | 3.2.1.86 | k79_103_28 or k79_56_105 or (k79_103_28 and k79_56_105) | -

Subsystem: Carbohydrates and related molecules